Cardiolipin Biosynthesis CL(12:0/i-13:0/i-19:0/i-24:0) (SMP0193500)

Organism: Homo sapiens
Category: Metabolite Pathway / Metabolic

Summary
Cardiolipin (CL) is an important component of the inner mitochondrial membrane where it constitutes about 20% of the total lipid composition. It is essential for the optimal function of numerous enzymes that are involved in mitochondrial energy metabolism (Wikipedia). Cardiolipin biosynthesis occurs mainly in the mitochondria, but there also exists an alternative synthesis route for CDP-diacylglycerol that takes place in the endoplasmic reticulum. This second route may supplement this pathway. All membrane-localized enzymes are coloured dark green in the image. First, dihydroxyacetone phosphate (or glycerone phosphate) from glycolysis is used by the cytosolic enzyme glycerol-3-phosphate dehydrogenase [NAD(+)] to synthesize sn-glycerol 3-phosphate. Second, the mitochondrial outer membrane enzyme glycerol-3-phosphate acyltransferase esterifies an acyl-group to the sn-1 position of sn-glycerol 3-phosphate to form 1-acyl-sn-glycerol 3-phosphate (lysophosphatidic acid or LPA). Third, the enzyme 1-acyl-sn-glycerol-3-phosphate acyltransferase converts LPA into phosphatidic acid (PA or 1,2-diacyl-sn-glycerol 3-phosphate) by esterifying an acyl-group to the sn-2 position of the glycerol backbone. PA is then transferred to the inner mitochondrial membrane to continue cardiolipin synthesis. Fourth, magnesium-dependent phosphatidate cytidylyltransferase catalyzes the conversion of PA into CDP-diacylglycerol. Fifth, CDP-diacylglycerol--glycerol-3-phosphate 3-phosphatidyltransferase synthesizes phosphatidylglycerophosphate (PGP). Sixth, phosphatidylglycerophosphatase and protein-tyrosine phosphatase dephosphorylates PGP to form phosphatidylglycerol (PG). Last, cardiolipin synthase catalyzes the synthesis of cardiolipin by transferring a phosphatidyl group from a second CDP-diacylglycerol to PG. It requires a divalent metal cation cofactor.

Reactions among these elements
1. Dihydroxyacetone phosphate + NADH => Glycerol 3-phosphate + NAD; catalysed by Glycerol-3-phosphate dehydrogenase [NAD(+)], cytoplasmic (GPD1)
2. Lauroyl-CoA + Glycerol 3-phosphate => Coenzyme A + LysoPA(12:0/0:0); catalysed by Glycerol-3-phosphate acyltransferase (GPAM), glycerol-3-phosphate acyltransferase

Proteins
Glycerol-3-phosphate dehydrogenase [NAD(+)], cytoplasmic (GPD1, P21695); 1-Acyl-sn-glycerol-3-phosphate acyltransferase epsilon (AGPAT5, Q9NUQ2); Phosphatidate cytidylyltransferase 2 (CDS2, O95674); CDP-diacylglycerol--glycerol-3-phosphate 3-phosphatidyltransferase, mitochondrial (PGS1, Q32NB8); Phosphatidylglycerophosphatase and protein-tyrosine phosphatase 1 (PTPMT1, Q8WUK0); Cardiolipin synthase (CRLS1, Q9UJA2); Glycerol-3-phosphate acyltransferase

Genes in the diagram
GPAM

Metabolites
CDP-DG(i-19:0/i-24:0); Coenzyme A; Cytidine monophosphate; Cytidine triphosphate; Dihydroxyacetone phosphate; Glycerol 3-phosphate; Hydrogen Ion; Isotridecanoyl-CoA; Lauroyl-CoA; LysoPA(12:0/0:0); NAD; NADH; PG(16:0/16:0); Phosphate; Pyrophosphate; Water

References
PMID 16678169, PMID 21173190, PMID 22409430, PMID 16460752, PMID 24549054, PMID 7772607, PMID 14702039, PMID 17974005